AGORA 1.03 Paenibacillus lactis 154: beta-Alanine metabolism
Organism: Paenibacillus lactis 154
4 reactions and 4 genes.

- 4-Aminobutanal + H2O + NAD+ → 4-Aminobutanoate + 2 H+ + NADH in the cytosol. Aminobutyraldehyde Dehydrogenase (EC 1.2.1.-, 1.2.1.19, 1.2.1.3), encoded by (g.27495.CDS.5085 or g.27495.CDS.15) or g.27495.CDS.3584.
- 4-Aminobutanal + H2O + NADP+ ⇌ 4-Aminobutanoate + 2 H+ + NADPH in the cytosol. 4-Aminobutyraldehyde:nad[c]+ oxidoreductase, encoded by g.27495.CDS.15 or g.27495.CDS.5085.
- L-aspartate(1-) + H+ → beta-alanine + CO2 in the cytosol. Aspartate 1-Decarboxylase (EC 4.1.1.11, 4.1.1.15), encoded by 743719.3.peg.2714.
- beta-Aminopropion aldehyde + H2O + NAD+ → beta-alanine + 2 H+ + NADH in the cytosol. Beta-Aminopropion Aldehyde:NAD+ Oxidoreductase, encoded by g.27495.CDS.15 or g.27495.CDS.5085.